Pyrimidine metabolism in Dysgonomonas mossii DSM 22836
Subsystem of 742767.3 (emmamglass/ProbioticsAndWomensHealth), a genome-scale metabolic model of Dysgonomonas mossii DSM 22836. It holds 58 reactions and 40 genes.
The model file names no subsystems; reactions are grouped by the subsystem or pathway that their identifiers have in BiGG, VMH, KEGG or MetaCyc, so a group may be only a fragment of its pathway.
The model names genes by KEGG entries, such as tfo:BFO_2016. These are probably homologs, not this organism's own genes.

1. 3-Hydroxypropionate:Nadp+ Oxidoreductase, EC 1.1.1.-, 1.1.1.298
   Hydracrylic acid + NADP ⇌ 3-Oxopropanoate + NADPH + H+  (cytosol)
   Genes: tfo:BFO_2016

2. Dcmp Aminohydrolase, EC 3.5.4.12
   dCMP + H2O + H+ ⇌ NH3 + dUMP  (cytosol)
   Genes: dys:G7050_13235

3. 5,10-Methylenetetrahydrofolate:dUMP C-methyltransferase, EC 2.1.1.45
   dUMP + 5-10-Methylenetetrahydrofolate → dTMP + Dihydrofolate  (cytosol)
   Genes: dys:G7050_13850 or lbj:LBJ_0746

4. 5'-nucleotidase (dTMP), EC 3.1.3.35, 3.1.3.5
   H2O + dTMP → Thymidine + Phosphate  (cytosol)
   Genes: dys:G7050_03990 or fgl:EM308_14985

5. ATP:dTMP phosphotransferase, EC 2.7.4.12, 2.7.4.13, 2.7.4.9
   ATP + H+ + dTMP ⇌ ADP + dTDP  (cytosol)

6. dTTP:cytidine 5'-phosphotransferase, EC 2.7.1.48
   TTP + Cytidine ⇌ dTDP + CMP + H+  (cytosol)
   Genes: dys:G7050_08950 or dva:DAD186_15460

7. dTTP:uridine 5'-phosphotransferase, EC 2.7.1.48
   Uridine + TTP ⇌ H+ + UMP + dTDP  (cytosol)
   Genes: dys:G7050_08950 or dva:DAD186_15460

8. ITP:uridine 5'-phosphotransferase, EC 2.7.1.48
   ITP + Uridine ⇌ H+ + IDP + UMP  (cytosol)
   Genes: dys:G7050_08950 or dva:DAD186_15460

9. ITP:cytidine 5'-phosphotransferase, EC 2.7.1.48
   ITP + Cytidine ⇌ CMP + H+ + IDP  (cytosol)
   Genes: dys:G7050_08950 or dva:DAD186_15460

10. dUTP:uridine 5'-phosphotransferase, EC 2.7.1.48
   dUTP + Uridine ⇌ dUDP + H+ + UMP  (cytosol)
   Genes: dys:G7050_08950 or dva:DAD186_15460

11. dGTP:uridine 5'-phosphotransferase, EC 2.7.1.48
   dGTP + Uridine ⇌ dGDP + H+ + UMP  (cytosol)
   Genes: dys:G7050_08950 or dva:DAD186_15460

12. GTP:uridine 5'-phosphotransferase, EC 2.7.1.48
   GTP + Uridine ⇌ GDP + H+ + UMP  (cytosol)
   Genes: dys:G7050_08950 or dva:DAD186_15460

13. UTP:uridine 5'-phosphotransferase, EC 2.7.1.48
   UTP + Uridine ⇌ UDP + H+ + UMP  (cytosol)
   Genes: dys:G7050_08950 or dva:DAD186_15460

14. dCTP:uridine 5'-phosphotransferase, EC 2.7.1.48
   Uridine + dCTP ⇌ H+ + UMP + dCDP  (cytosol)
   Genes: dys:G7050_08950 or dva:DAD186_15460

15. ATP:uridine 5'-phosphotransferase, EC 2.7.1.48
   ATP + Uridine ⇌ ADP + H+ + UMP  (cytosol)
   Genes: dys:G7050_08950 or dva:DAD186_15460

16. dATP:uridine 5'-phosphotransferase, EC 2.7.1.48
   dATP + Uridine ⇌ H+ + UMP + dADP  (cytosol)
   Genes: dys:G7050_08950 or dva:DAD186_15460

17. Ump Kinase, EC 2.7.4.14, 2.7.4.22, 2.7.4.4
   ATP + H+ + UMP ⇌ ADP + UDP  (cytosol)
   Genes: dys:G7050_13060 or dys:G7050_04125

18. Rxnqt-4150, EC 3.1.3.5
   H2O + UMP → Phosphate + Uridine  (cytosol)
   Genes: dys:G7050_03990 or fgl:EM308_14985

19. Cytidine Deaminase, EC 3.5.4.5
   Cytidine + H2O + H+ ⇌ Uridine + NH3  (cytosol)
   Genes: psac:PSM36_0700

20. Uridine:Phosphate Alpha-D-Ribosyltransferase, EC 2.4.2.2, 2.4.2.3
   Phosphate + Uridine ⇌ Uracil + Ribose 1-phosphate  (cytosol)
   Genes: dys:G7050_04835

21. UMP diphosphorylase, EC 2.4.2.9
   Uracil + PRPP → PPi + H+ + UMP  (cytosol)
   Genes: dys:G7050_06385

22. deoxyuridine:orthophosphate 2-deoxy-D-ribosyltransferase, EC 2.4.2.1, 2.4.2.23, 2.4.2.3
   Phosphate + Deoxyuridine ⇌ deoxyribose-1-phosphate + Uracil  (cytosol)
   Genes: dys:G7050_04835 or dys:G7050_05560

23. dATP:cytidine 5'-phosphotransferase, EC 2.7.1.48
   dATP + Cytidine ⇌ dADP + CMP + H+  (cytosol)
   Genes: dys:G7050_08950 or dva:DAD186_15460

24. dCTP:cytidine 5'-phosphotransferase, EC 2.7.1.48
   dCTP + Cytidine ⇌ dCDP + CMP + H+  (cytosol)
   Genes: dys:G7050_08950 or dva:DAD186_15460

25. Cytidylate Kinase, EC 2.7.4.14, 2.7.4.25
   ATP + H+ + dCMP ⇌ ADP + dCDP  (cytosol)
   Genes: dys:G7050_13060

26. Dcdp Phosphotransferase, EC 2.7.4.6
   ATP + dCDP ⇌ ADP + dCTP  (cytosol)
   Genes: dys:G7050_06320

27. Dctp Deaminase, EC 3.5.4.13
   H2O + H+ + dCTP ⇌ NH3 + dUTP  (cytosol)
   Genes: eol:Emtol_0194

28. dUTP:cytidine 5'-phosphotransferase, EC 2.7.1.48
   dUTP + Cytidine ⇌ CMP + H+ + dUDP  (cytosol)
   Genes: dys:G7050_08950 or dva:DAD186_15460

29. Dudp Phosphotransferase, EC 2.7.4.6
   ATP + dUDP ⇌ ADP + dUTP  (cytosol)
   Genes: dys:G7050_06320

30. Dutp Pyrophosphatase, EC 3.6.1.19, 3.6.1.23
   H2O + dUTP → PPi + 2 H+ + dUMP  (cytosol)
   Genes: bcac:CGC64_03325 or pmuc:ING2E5A_0617 or dys:G7050_10345

31. 5'-Nucleotidase (Dump), EC 3.1.3.5
   H2O + dUMP → Phosphate + Deoxyuridine  (cytosol)
   Genes: dys:G7050_03990 or fgl:EM308_14985

32. Deoxycytidine aminohydrolase, EC 3.5.4.14, 3.5.4.5
   Deoxycytidine + H2O + H+ ⇌ Deoxyuridine + NH3  (cytosol)
   Genes: psac:PSM36_0700

33. 2'-Deoxyuridine 5'-diphosphate:oxidized-thioredoxin, EC 1.17.4.1
   UDP + trdrd ⇌ H2O + dUDP + trdox  (cytosol)
   Genes: amt:Amet_4520 or dys:G7050_17400

34. Thioredoxin Reductase (Nadph), EC 1.6.4.5, 1.8.1.9
   trdox + NADPH + H+ ⇌ trdrd + NADP  (cytosol)
   Genes: bprs:CK3_07190 or goq:ACH46_10195 or pdi:BDI_0401 or mche:BB28_13670 or tnr:Thena_0898 or ahm:TL08_15550

35. 2'-Deoxycytidine diphosphate:oxidized-thioredoxin 2'-oxidoreductase, EC 1.17.4.1
   CDP + trdrd ⇌ H2O + dCDP + trdox  (cytosol)
   Genes: amt:Amet_4520 or dys:G7050_17400

36. dGTP:cytidine 5'-phosphotransferase, EC 2.7.1.48
   dGTP + Cytidine ⇌ CMP + H+ + dGDP  (cytosol)
   Genes: dys:G7050_08950 or dva:DAD186_15460

37. Dtdp Phosphotransferase, EC 2.7.4.6
   ATP + dTDP ⇌ ADP + TTP  (cytosol)
   Genes: dys:G7050_06320

38. CARBPSYN-RXN, EC 6.3.5.5
   H2O + 2 ATP + L-Glutamine + H2CO3 → Carbamoylphosphate + 2 ADP + Phosphate + L-Glutamate + 2 H+  (cytosol)
   Genes: dys:G7050_01735 or haxi:HAALTHF_04080n or dys:G7050_01740

39. ASPCARBTRANS-RXN, EC 2.1.3.2
   L-Aspartate + Carbamoylphosphate → Phosphate + H+ + N-Carbamoyl-L-aspartate  (cytosol)
   Genes: dys:G7050_13785 or dys:G7050_13780

40. Dihydroorotase, EC 3.5.2.3
   N-Carbamoyl-L-aspartate + H+ ⇌ H2O + S-Dihydroorotate  (cytosol)
   Genes: dys:G7050_07600

41. Dihydroorotate Dehydrogenase (Ambiguous), EC 1.3.3.1, 1.3.98.1
   O2 + S-Dihydroorotate → H2O2 + Orotate  (cytosol)
   Genes: ldb:Ldb1530

42. (S)-Dihydroorotate:Nad+ Oxidoreductase, EC 1.3.1.14, 1.3.3.2
   NAD + S-Dihydroorotate ⇌ NADH + H+ + Orotate  (cytosol)
   Genes: tsu:Tresu_2513 or dys:G7050_15795

43. OPRT, EC 2.4.2.10
   Orotidylic acid + PPi + H+ ⇌ PRPP + Orotate  (cytosol)
   Genes: dys:G7050_17375

44. Cytidylate Kinase, EC 2.7.4.14, 2.7.4.25
   ATP + CMP + H+ ⇌ ADP + CDP  (cytosol)
   Genes: dys:G7050_13060

45. ATP:CDP phosphotransferase, EC 2.7.4.6
   ATP + CDP ⇌ ADP + CTP  (cytosol)
   Genes: dys:G7050_06320

46. CTP aminohydrolase, EC 3.5.4.13
   H2O + CTP + H+ ⇌ NH3 + UTP  (cytosol)
   Genes: eol:Emtol_0194

47. UTP:cytidine 5'-phosphotransferase, EC 2.7.1.48
   UTP + Cytidine ⇌ UDP + CMP + H+  (cytosol)
   Genes: dys:G7050_08950 or dva:DAD186_15460

48. ATP:UDP phosphotransferase, EC 2.7.4.6
   ATP + UDP ⇌ ADP + UTP  (cytosol)
   Genes: dys:G7050_06320

49. CTP synthase, EC 6.3.4.2
   H2O + ATP + L-Glutamine + UTP → ADP + Phosphate + L-Glutamate + CTP + 2 H+  (cytosol)
   Genes: dys:G7050_16510

50. Utp:Ammonia Ligase (Adp-Forming), EC 6.3.4.2
   ATP + NH3 + UTP → ADP + Phosphate + CTP + 2 H+  (cytosol)
   Genes: dys:G7050_16510

51. Atp:2'-Deoxy-5-Hydroxymethylcytidine-5'-Diphosphate Phosphotransferase, EC 2.7.4.6
   2'-Deoxy-5-hydroxymethylcytidine-5'-diphosphate + ATP ⇌ 2'-Deoxy-5-hydroxymethylcytidine-5'-triphosphate + ADP  (cytosol)
   Genes: dys:G7050_06320

52. 5'-Nucleotidase (Dcmp), EC 3.1.3.-, 3.1.3.5
   H2O + dCMP → Phosphate + Deoxycytidine  (cytosol)
   Genes: dys:G7050_03990 or fgl:EM308_14985

53. Cytidine-5'-Monophosphate Phosphohydrolase, EC 3.1.3.5, 3.1.3.91
   H2O + CMP → Phosphate + Cytidine  (cytosol)
   Genes: dys:G7050_03990 or fgl:EM308_14985

54. ATP:cytidine 5'-phosphotransferase, EC 2.7.1.-, 2.7.1.213, 2.7.1.48
   ATP + Cytidine ⇌ ADP + CMP + H+  (cytosol)
   Genes: dys:G7050_08950 or dva:DAD186_15460

55. GTP:cytidine 5'-phosphotransferase, EC 2.7.1.-, 2.7.1.48
   GTP + Cytidine ⇌ GDP + CMP + H+  (cytosol)
   Genes: dys:G7050_08950 or dva:DAD186_15460

56. 5-Methylcytosine aminohydrolase, EC 3.5.4.1
   5-Methylcytosine + H2O + H+ ⇌ Thymine + NH3  (cytosol)
   Genes: loki:Lokiarch_40350

57. Cytosine aminohydrolase, EC 3.5.4.1
   Cytosine + H2O + H+ → NH3 + Uracil  (cytosol)
   Genes: loki:Lokiarch_40350

58. ODCase, EC 4.1.1.23
   H+ + Orotidylic acid → CO2 + UMP  (cytosol)
   Genes: dys:G7050_16465

Genes: bprs:CK3_07190, goq:ACH46_10195, pdi:BDI_0401, mche:BB28_13670, tnr:Thena_0898, ahm:TL08_15550, ldb:Ldb1530, tfo:BFO_2016, dys:G7050_13850, lbj:LBJ_0746, dys:G7050_13235, dys:G7050_06385, psac:PSM36_0700, dys:G7050_08950, dva:DAD186_15460, dys:G7050_01735, haxi:HAALTHF_04080n, dys:G7050_01740, dys:G7050_13060, dys:G7050_04125, bcac:CGC64_03325, pmuc:ING2E5A_0617, dys:G7050_10345, dys:G7050_06320, eol:Emtol_0194, tsu:Tresu_2513, dys:G7050_15795, dys:G7050_16510, dys:G7050_17375, dys:G7050_07600, dys:G7050_13785, dys:G7050_13780, dys:G7050_03990, fgl:EM308_14985, amt:Amet_4520, dys:G7050_17400, dys:G7050_04835, dys:G7050_05560, loki:Lokiarch_40350, dys:G7050_16465